One subsystem of BOFsensitivity_Pt (jdtibochab/sensitivityAnalysis), a genome-scale metabolic model of Phaeodactylum tricornutum CCAP 1055/1: 11 reactions and 11 genes.

reaction | equation | compartment | EC | gene rule | PMID
NAD(P) transhydrogenase | H+ [cytosol] + Nicotinamide adenine dinucleotide phosphate [mitochondrion] + Nicotinamide adenine dinucleotide - reduced [mitochondrion] => H+ [mitochondrion] + Nicotinamide adenine dinucleotide phosphate - reduced [mitochondrion] + Nicotinamide adenine dinucleotide [mitochondrion] | several | 1.6.1.2, 1.6.1.5 | (Phatr3_EG02222 and Phatr3_EG02401) or PHATRDRAFT_25840 | -
NAD kinase | ATP + Nicotinamide adenine dinucleotide => H+ + Nicotinamide adenine dinucleotide phosphate + ADP | chloroplast | 2.7.1.23 | PHATRDRAFT_12501 | -
NAD transhydrogenase | Nicotinamide adenine dinucleotide phosphate - reduced + Nicotinamide adenine dinucleotide => Nicotinamide adenine dinucleotide phosphate + Nicotinamide adenine dinucleotide - reduced | cytosol | 1.6.1.1, 1.6.1.2, 1.6.1.3 | PHATR_10581 | -
L-aspartate:oxygen oxidoreductase | Nicotinamide adenine dinucleotide + L-Aspartate => H+ + Nicotinamide adenine dinucleotide - reduced + Iminoaspartate | mitochondrion | - | PHATRDRAFT_30807 | -
Quinolinate synthase | Dihydroxyacetone phosphate + Iminoaspartate => H+ + 2 H2O + Phosphate + Quinolinate | mitochondrion | 2.5.1.72 | PHATRDRAFT_14735 | -
Nicotinate-nucleotide diphosphorylase (carboxylating) | 2 H+ + 5-Phospho-alpha-D-ribose 1-diphosphate + Quinolinate => Diphosphate + CO2 + Nicotinate D-ribonucleotide | cytosol | 2.4.2.19 | PHATRDRAFT_16599 | -
Nicotinate-nucleotide adenylyltransferase | H+ + ATP + Nicotinate D-ribonucleotide => Diphosphate + Deamino-NAD+ | cytosol | 2.7.7.1, 2.7.7.18 | - | -
Deamino-NAD+ nucleotidohydrolase | H2O + Deamino-NAD+ => 2 H+ + AMP + Nicotinate D-ribonucleotide | cytosol | 3.6.1.22, 3.6.1.9 | PHATRDRAFT_16157 | -
Nicotinate-mononucleotide adenylyltransferase | H2O + ATP + L-Glutamine + Deamino-NAD+ => H+ + Nicotinamide adenine dinucleotide + Diphosphate + AMP + L-Glutamate | cytosol | 6.3.5.1 | PHATRDRAFT_45509 | -
NAD(P) transhydrogenase (B-specific) | Nicotinamide adenine dinucleotide phosphate - reduced + Nicotinamide adenine dinucleotide <=> Nicotinamide adenine dinucleotide phosphate + Nicotinamide adenine dinucleotide - reduced | chloroplast | - | PHATRDRAFT_45428 | -
NAD kinase  mitochondrial | ATP + Nicotinamide adenine dinucleotide => H+ + Nicotinamide adenine dinucleotide phosphate + ADP | mitochondrion | 2.7.1.23 | PHATRDRAFT_12501 | -

Genes: Phatr3_EG02222, Phatr3_EG02401, PHATRDRAFT_25840, PHATRDRAFT_12501, PHATR_10581, PHATRDRAFT_30807, PHATRDRAFT_14735, PHATRDRAFT_16599, PHATRDRAFT_16157, PHATRDRAFT_45509, PHATRDRAFT_45428

Subsystem: Cofactor biosynthesis: Nicotinate and Nicotinamide metabolism